BiGGr 364106_46: Cell Envelope Biosynthesis
Organism: Escherichia coli UTI89 (genome 364106.46)
54 reactions and 40 genes.
The model file names no subsystems; reactions are grouped by the subsystem or pathway that their identifiers have in BiGG, VMH, KEGG or MetaCyc, so a group may be only a fragment of its pathway.

reaction | equation | compartment | EC | gene rule | PMID
phosphoglucosamine mutase | alpha-D-glucosamine 1-phosphate(1-) <-> alpha-D-glucosamine 6-phosphate(1-) | cytosol | 5.4.2.10 | MBPPAJAK_03354 | -
glutamate racemase | D-glutamate(1-) <-> L-glutamate(1-) | cytosol | 5.1.1.3 | MBPPAJAK_04230 | -
glucosamine-1-phosphate N-acetyltransferase | acetyl-CoA(4-) + alpha-D-glucosamine 1-phosphate(1-) -> N-acetyl-alpha-D-glucosamine 1-phosphate(2-) + coenzyme A(4-) + hydron | cytosol | 2.3.1.157, 2.3.1.4 | MBPPAJAK_03967 | -
UDP-N-acetylglucosamine diphosphorylase | N-acetyl-alpha-D-glucosamine 1-phosphate(2-) + hydron + UTP(4-) -> diphosphate(3-) + UDP-N-acetyl-alpha-D-glucosamine(2-) | cytosol | 2.7.7.23 | MBPPAJAK_03967 | -
UDP-N-acetylglucosamine 2-epimerase | UDP-N-acetyl-alpha-D-glucosamine(2-) <-> UDP-N-acetyl-alpha-D-mannosamine(2-) | cytosol | 5.1.3.14 | MBPPAJAK_04017 | -
UDP-N-acetyl-D-mannosamine oxidoreductase | H2O + 2 NAD(1-) + UDP-N-acetyl-alpha-D-mannosamine(2-) -> 3 hydron + 2 NADH(2-) + UDP-N-acetyl-alpha-D-mannosaminouronate(3-) | cytosol | 1.1.1.336 | MBPPAJAK_04018 | -
GDP-4-oxo-L-fucose reductase | GDP-4-dehydro-6-deoxy-alpha-D-mannose(2-) + hydron + NADPH(4-) -> GDP-beta-L-fucose(2-) + NADP(3-) | cytosol | 1.1.1.271 | MBPPAJAK_02146 | -
glucose-1-phosphate thymidylyltransferase | dTTP(4-) + D-glucopyranose 1-phosphate(2-) + hydron -> dTDP-alpha-D-glucose(2-) + diphosphate(3-) | cytosol | 2.7.7.24 | MBPPAJAK_02133 or MBPPAJAK_04020 | -
dTDPglucose 4,6-dehydratase | dTDP-alpha-D-glucose(2-) -> dTDP-4-dehydro-6-deoxy-alpha-D-glucose(2-) + H2O | cytosol | 4.2.1.46 | MBPPAJAK_04019 or MBPPAJAK_02135 | -
dTDP-4-dehydrorhamnose 3,5-epimerase | dTDP-4-dehydro-6-deoxy-alpha-D-glucose(2-) -> dTDP-4-dehydro-beta-L-rhamnose(2-) | cytosol | 5.1.3.13 | GAP | -
dTDP-4-dehydrorhamnose reductase | dTDP-4-dehydro-beta-L-rhamnose(2-) + hydron + NADPH(4-) -> dTDP-6-deoxy-beta-L-mannose(2-) + NADP(3-) | cytosol | 1.1.1.133 | MBPPAJAK_02134 | -
UDP-N-acetylenolpyruvoylglucosamine reductase | hydron + NADPH(4-) + UDP-N-acetyl-3-O-(1-carboxylatovinyl)-alpha-D-glucosamine(3-) -> NADP(3-) + UDP-N-acetyl-alpha-D-muramate(3-) | cytosol | 1.3.1.98 | MBPPAJAK_03523 | -
UDP-N-acetylmuramoyl-L-alanine synthetase | L-alanine + ATP(4-) + UDP-N-acetyl-alpha-D-muramate(3-) -> ADP(3-) + hydron + phosphate + UDP-N-acetylmuramoyl-L-alaninate(3-) | cytosol | 6.3.2.8 | MBPPAJAK_00089 | -
D-alanine-D-alanine ligase (reversible) | 2 D-alanine + ATP(4-) <-> ADP(3-) + D-alanyl-D-alanine zwitterion + hydron + phosphate | cytosol | 6.3.2.4 | MBPPAJAK_00367 or MBPPAJAK_00090 | -
UDP-N-acetylmuramoyl-L-alanyl-D-glutamyl-meso-2,6-diaminopimeloyl-D-alanyl-D-alanine synthetase | D-alanyl-D-alanine zwitterion + ATP(4-) + UDP-N-acetyl-alpha-D-muramoyl-L-alanyl-D-gamma-glutamyl-meso-2,6-diaminoheptanedioate(4-) -> ADP(3-) + hydron + phosphate + UDP-N-acetylmuramoyl-L-alanyl-gamma-D-glutamyl-meso-2,6-diaminopimeloyl-D-alanyl-D-alaninate(4-) | cytosol | 6.3.2.10 | MBPPAJAK_00084 | -
UTP-glucose-1-phosphate uridylyltransferase (irreversible) | D-glucopyranose 1-phosphate(2-) + hydron + UTP(4-) -> diphosphate(3-) + UDP-alpha-D-glucose(2-) | cytosol | 2.7.7.64, 2.7.7.9 | MBPPAJAK_02136 | -
UDPglucose 6-dehydrogenase | H2O + 2 NAD(1-) + UDP-alpha-D-glucose(2-) -> 3 hydron + 2 NADH(2-) + UDP-alpha-D-glucuronate(3-) | cytosol | 1.1.1.22 | MBPPAJAK_02124 | -
mannose-1-phosphate guanylyltransferase (GDP) | GDP(3-) + hydron + alpha-D-mannose 1-phosphate(2-) -> GDP-alpha-D-mannose(2-) + phosphate | cytosol | 2.7.7.22 | MBPPAJAK_02143 | -
GDP-mannose mannosyl hydrolase | GDP-alpha-D-mannose(2-) + H2O -> GDP(3-) + hydron + D-mannopyranose | cytosol | - | MBPPAJAK_02145 | -
GDP-mannose phyrophosphatase | GDP-alpha-D-mannose(2-) + H2O -> guanosine 5'-monophosphate(2-) + 2 hydron + alpha-D-mannose 1-phosphate(2-) | cytosol | 3.6.1.-, 3.6.1.21 | MBPPAJAK_02590 | -
undecaprenyl-phosphate glucose phosphotransferase | ditrans,polycis-undecaprenyl phosphate(2-) + UDP-alpha-D-glucose(2-) <-> alpha-D-glucosyl ditrans,polycis-undecaprenyl diphosphate(2-) + uridine 5'-monophosphate(2-) | cytosol | - | MBPPAJAK_02141 | -
phospho-N-acetylmuramoyl-pentapeptide-transferase (meso-2,6-diaminopimelate) | ditrans,polycis-undecaprenyl phosphate(2-) + UDP-N-acetylmuramoyl-L-alanyl-gamma-D-glutamyl-meso-2,6-diaminopimeloyl-D-alanyl-D-alaninate(4-) -> undecaprenyldiphospho-N-acetylmuramoyl-L-alanyl-D-gamma-glutamyl-meso-2,6-diaminopimeloyl-D-alanyl-D-alanine(4-) + uridine 5'-monophosphate(2-) | cytosol | 2.7.8.13 | MBPPAJAK_00085 | -
UDP-N-acetylglucosamine-N-acetylmuramyl-(pentapeptide)pyrophosphoryl-undecaprenol N-acetylglucosamine transferase | UDP-N-acetyl-alpha-D-glucosamine(2-) + undecaprenyldiphospho-N-acetylmuramoyl-L-alanyl-D-gamma-glutamyl-meso-2,6-diaminopimeloyl-D-alanyl-D-alanine(4-) -> hydron + undecaprenyldiphospho-N-acetyl-(N-acetylglucosaminyl)muramoyl-L-alanyl-D-gamma-glutamyl-meso-2,6-diaminopimeloyl-D-alanyl-D-alanine(4-) + UDP(3-) | cytosol | 2.4.1.227 | MBPPAJAK_00088 | -
UDP-N-acetylmuramoyl-L-alanyl-D-glutamate synthetase | ATP(4-) + D-glutamate(1-) + UDP-N-acetylmuramoyl-L-alaninate(3-) -> ADP(3-) + hydron + phosphate + UDP-N-acetyl-alpha-D-muramoyl-L-alanyl-D-glutamate(4-) | cytosol | 6.3.2.9 | MBPPAJAK_00086 | -
UDP-N-acetylmuramoyl-L-alanyl-D-glutamyl-meso-2,6-diaminopimelate synthetase | meso-2,6-diaminopimelic acid dizwitterion + ATP(4-) + UDP-N-acetyl-alpha-D-muramoyl-L-alanyl-D-glutamate(4-) -> ADP(3-) + hydron + phosphate + UDP-N-acetyl-alpha-D-muramoyl-L-alanyl-D-gamma-glutamyl-meso-2,6-diaminoheptanedioate(4-) | cytosol | 6.3.2.13 | MBPPAJAK_00083 | -
UDP-N-acetyl-D-mannosaminuronic acid transferase | UDP-N-acetyl-alpha-D-mannosaminouronate(3-) + N-acetyl-alpha-D-glucosaminyl-1-diphospho-ditrans,polycis-undecaprenol(2-) -> hydron + UDP(3-) + beta-D-ManNAcA-(1->4)-alpha-D-GlcNAc-1-diphospho-ditrans,polycis-undecaprenol(3-) | cytosol | 2.4.1.180 | MBPPAJAK_04026 | -
UDP-N-acetylglucosamine:undecaprenylphosphate N-acetylglucosamine -1-phosphate transferase | UDP-N-acetyl-alpha-D-glucosamine(2-) + ditrans,polycis-undecaprenyl phosphate(2-) -> uridine 5'-monophosphate(2-) + N-acetyl-alpha-D-glucosaminyl-1-diphospho-ditrans,polycis-undecaprenol(2-) | cytosol | - | MBPPAJAK_04015 | -
fatty-acid-CoA ligase (hexadecanoate transport via vectoral Co-A coupling) | ATP(4-) [cytosol] + coenzyme A(4-) [cytosol] + hydron [periplasm] + hexadecanoate [periplasm] -> adenosine 5'-monophosphate(2-) [cytosol] + hydron [cytosol] + palmitoyl-CoA(4-) [cytosol] + diphosphate(3-) [cytosol] | several | - | MBPPAJAK_01746 or MBPPAJAK_01841 | -
fatty-acid-CoA thioesterase (hexadecanoate) | H2O + palmitoyl-CoA(4-) -> coenzyme A(4-) + hydron + hexadecanoate | cytosol | 3.1.2.2, 3.1.2.22 | MBPPAJAK_00437 | -
fatty-acid-CoA ligase (octadecanoate transport via vectoral Co-A coupling) | ATP(4-) [cytosol] + coenzyme A(4-) [cytosol] + hydron [periplasm] + octadecanoate [periplasm] -> adenosine 5'-monophosphate(2-) [cytosol] + hydron [cytosol] + diphosphate(3-) [cytosol] + stearoyl-CoA(4-) [cytosol] | several | - | MBPPAJAK_01746 or MBPPAJAK_01841 | -
fatty-acid-CoA thioesterase (octadecanoate) | H2O + stearoyl-CoA(4-) -> coenzyme A(4-) + hydron + octadecanoate | cytosol | 3.1.2.2 | MBPPAJAK_00437 | -
fatty-acid-CoA ligase (octanoate transport via vectoral Co-A coupling) | ATP(4-) [cytosol] + coenzyme A(4-) [cytosol] + hydron [periplasm] + octanoate [periplasm] -> adenosine 5'-monophosphate(2-) [cytosol] + hydron [cytosol] + octanoyl-CoA(4-) [cytosol] + diphosphate(3-) [cytosol] | several | - | MBPPAJAK_01841 or MBPPAJAK_01746 | -
fatty-acid-CoA thioesterase (octanoate) | H2O + octanoyl-CoA(4-) -> coenzyme A(4-) + hydron + octanoate | cytosol | - | MBPPAJAK_00437 | -
fatty-acid-CoA ligase (hexanoate transport via vectoral Co-A coupling) | ATP(4-) [cytosol] + coenzyme A(4-) [cytosol] + hydron [periplasm] + hexanoate [periplasm] -> adenosine 5'-monophosphate(2-) [cytosol] + hydron [cytosol] + hexanoyl-CoA(4-) [cytosol] + diphosphate(3-) [cytosol] | several | - | MBPPAJAK_01841 or MBPPAJAK_01746 | -
fatty-acid-CoA thioesterase (hexanoate) | H2O + hexanoyl-CoA(4-) -> coenzyme A(4-) + hydron + hexanoate | cytosol | - | MBPPAJAK_00437 | -
fatty-acid-CoA ligase (decanoate transport via vectoral Co-A coupling) | ATP(4-) [cytosol] + coenzyme A(4-) [cytosol] + decanoate [periplasm] + hydron [periplasm] -> adenosine 5'-monophosphate(2-) [cytosol] + decanoyl-CoA(4-) [cytosol] + hydron [cytosol] + diphosphate(3-) [cytosol] | several | - | MBPPAJAK_01841 or MBPPAJAK_01746 | -
fatty-acid-CoA thioesterase (decanoate) | decanoyl-CoA(4-) + H2O -> coenzyme A(4-) + decanoate + hydron | cytosol | 3.1.2.2 | MBPPAJAK_00437 | -
fatty-acid-CoA ligase (dodecanoate transport via vectoral Co-A coupling) | ATP(4-) [cytosol] + coenzyme A(4-) [cytosol] + dodecanoate [periplasm] + hydron [periplasm] -> adenosine 5'-monophosphate(2-) [cytosol] + lauroyl-CoA(4-) [cytosol] + hydron [cytosol] + diphosphate(3-) [cytosol] | several | - | MBPPAJAK_01746 or MBPPAJAK_01841 | -
fatty-acid-CoA thioesterase (dodecanoate) | lauroyl-CoA(4-) + H2O -> coenzyme A(4-) + dodecanoate + hydron | cytosol | 3.1.2.2 | MBPPAJAK_00437 | -
fatty-acid-CoA ligase (tetradecanoate transport via vectoral Co-A coupling) | ATP(4-) [cytosol] + coenzyme A(4-) [cytosol] + hydron [periplasm] + tetradecanoate [periplasm] -> adenosine 5'-monophosphate(2-) [cytosol] + hydron [cytosol] + diphosphate(3-) [cytosol] + myristoyl-CoA(4-) [cytosol] | several | - | MBPPAJAK_01746 or MBPPAJAK_01841 | -
fatty-acid-CoA thioesterase (tetradecanoate) | H2O + myristoyl-CoA(4-) -> coenzyme A(4-) + hydron + tetradecanoate | cytosol | 3.1.2.2 | MBPPAJAK_00437 | -
fatty-acid-CoA ligase (octadecenoate transport via vectoral Co-A coupling) | ATP(4-) [cytosol] + coenzyme A(4-) [cytosol] + hydron [periplasm] + oleate [periplasm] -> adenosine 5'-monophosphate(2-) [cytosol] + hydron [cytosol] + oleoyl-CoA(4-) [cytosol] + diphosphate(3-) [cytosol] | several | - | MBPPAJAK_01841 or MBPPAJAK_01746 | -
fatty-acid-CoA thioesterase (octadecenoate) | H2O + oleoyl-CoA(4-) -> coenzyme A(4-) + hydron + oleate | cytosol | - | MBPPAJAK_00437 | -
fatty-acid-CoA ligase (tetradecenoate transport via vectoral Co-A coupling) | ATP(4-) [cytosol] + coenzyme A(4-) [cytosol] + hydron [periplasm] + myristoleate [periplasm] -> adenosine 5'-monophosphate(2-) [cytosol] + hydron [cytosol] + diphosphate(3-) [cytosol] + (9Z)-myristoleoyl-CoA(4-) [cytosol] | several | - | MBPPAJAK_01746 or MBPPAJAK_01841 | -
fatty-acid-CoA thioesterase (tetradecenoate) | H2O + (9Z)-myristoleoyl-CoA(4-) -> coenzyme A(4-) + hydron + myristoleate | cytosol | - | MBPPAJAK_00437 | -
fatty-acid-CoA ligase (hexadecenoate transport via vectoral Co-A coupling) | ATP(4-) [cytosol] + coenzyme A(4-) [cytosol] + hydron [periplasm] + palmitoleate [periplasm] -> adenosine 5'-monophosphate(2-) [cytosol] + hydron [cytosol] + palmitoleoyl-CoA(4-) [cytosol] + diphosphate(3-) [cytosol] | several | - | MBPPAJAK_01841 or MBPPAJAK_01746 | -
fatty-acid-CoA thioesterase (hexadecenoate) | H2O + palmitoleoyl-CoA(4-) -> coenzyme A(4-) + hydron + palmitoleate | cytosol | - | MBPPAJAK_00437 | -
glutamine-fructose-6-phosphate transaminase | beta-D-fructofuranose 6-phosphate(2-) + L-glutamine -> alpha-D-glucosamine 6-phosphate(1-) + L-glutamate(1-) | cytosol | 2.6.1.16 | MBPPAJAK_03966 | -
Ethanolamine ammonia-lyase | ethanolaminium(1+) -> acetaldehyde + ammonium | cytosol | 4.3.1.7 | MBPPAJAK_02573 and MBPPAJAK_02572 | -
myo-inositol 1-phosphatase | H2O + 1D-myo-inositol 1-phosphate(2-) -> myo-inositol + phosphate | cytosol | 3.1.3.25 | MBPPAJAK_02650 | -
undecaprenyl-diphosphatase | H2O + ditrans,polycis-undecaprenyl diphosphate(3-) -> hydron + phosphate + ditrans,polycis-undecaprenyl phosphate(2-) | cytosol | - | MBPPAJAK_00777 or MBPPAJAK_01417 or MBPPAJAK_03249 | -
undecaprenyl-diphosphatase (periplasm) | H2O + ditrans,polycis-undecaprenyl diphosphate(3-) -> hydron + phosphate + ditrans,polycis-undecaprenyl phosphate(2-) | periplasm | - | MBPPAJAK_01417 or MBPPAJAK_03249 or MBPPAJAK_00777 | -
5-keto-4-deoxyuronate isomerase | 5-dehydro-4-deoxy-D-glucuronate -> 3-deoxy-D-glycero-hexo-2,5-diulosonate | cytosol | - | MBPPAJAK_03014 | -
UDPgalactopyranose mutase | UDP-alpha-D-galactose(2-) -> UDP-alpha-D-galactofuranose(2-) | cytosol | 5.4.99.9 | GAP | -